Pathway: Biosynthesis of cofactors - Yersinia rohdei (part 2 of 2)
KEGG pathway yro01240
Organism: Yersinia rohdei (Prokaryotes > Bacteria > Enterobacteria > Yersinia)
Genes are placed on KEGG's reference pathway by orthology. The organism may not use every step.

[De novo pyrimidine biosynthesis, glutamine (+ PRPP) => UMP (module M00051, complete in this genome)]
(1) L-Glutamine => Carbamoyl phosphate. 2 ATP + L-Glutamine + HCO3- + H2O <=> 2 ADP + Orthophosphate + L-Glutamate + Carbamoyl phosphate (R00575, EC 6.3.5.5). Catalysed by carbamoyl-phosphate synthase large subunit: carB (CH64_3243); carbamoyl-phosphate synthase small subunit: carA (CH64_3242).
(2) Carbamoyl phosphate => N-Carbamoyl-L-aspartate. Carbamoyl phosphate + L-Aspartate <=> Orthophosphate + N-Carbamoyl-L-aspartate (R01397, EC 2.1.3.2). Catalysed by aspartate carbamoyltransferase catalytic subunit: pyrB (CH64_2200); aspartate carbamoyltransferase regulatory subunit: pyrI (CH64_2201).
(3) N-Carbamoyl-L-aspartate => (S)-Dihydroorotate. (S)-Dihydroorotate + H2O <=> N-Carbamoyl-L-aspartate (R01993, EC 3.5.2.3). Catalysed by dihydroorotase: CH64_2210, pyrC (CH64_943).
(4) (S)-Dihydroorotate => Orotate. (S)-Dihydroorotate + Quinone <=> Orotate + Hydroquinone (R01868, EC 1.3.5.2). Catalysed by dihydroorotate dehydrogenase: pyrD (CH64_1006).
(5) Orotate + 5-Phospho-alpha-D-ribose 1-diphosphate => Orotidine 5'-phosphate. Orotidine 5'-phosphate + Diphosphate <=> Orotate + 5-Phospho-alpha-D-ribose 1-diphosphate (R01870, EC 2.4.2.10). Catalysed by orotate phosphoribosyltransferase: pyrE (CH64_2646).
(6) Orotidine 5'-phosphate => UMP. Orotidine 5'-phosphate <=> UMP + CO2 (R00965, EC 4.1.1.23). Catalysed by orotidine-5'-phosphate decarboxylase: pyrF (CH64_522).

[Pyrimidine ribonucleotide biosynthesis, UMP => UDP/UTP,CDP/CTP (module M00052, complete in this genome)]
(1) UMP <=> UDP. ATP + UMP <=> ADP + UDP (R00158, EC 2.7.4.22). Catalysed by uridylate kinase: pyrH (CH64_1671).
(2) UDP <=> UTP. ATP + UDP <=> ADP + UTP (R00156, EC 2.7.4.6). Catalysed by nucleoside-diphosphate kinase: ndk (CH64_1466).
(3) UTP => CTP. ATP + UTP + Ammonia <=> ADP + Orthophosphate + CTP (R00571, EC 6.3.4.2). Catalysed by CTP synthase: pyrG (CH64_3363). Alternatively: ATP + UTP + L-Glutamine + H2O <=> ADP + Orthophosphate + CTP + L-Glutamate (R00573, EC 6.3.4.2). Catalysed by CTP synthase: pyrG.
(4) CTP <=> CDP. ATP + CDP <=> ADP + CTP (R00570, EC 2.7.4.6). Catalysed by nucleoside-diphosphate kinase: ndk.

[Pantothenate biosynthesis, valine/L-aspartate => pantothenate (module M00119, complete in this genome)]
(1) L-Valine <=> 3-Methyl-2-oxobutanoic acid. L-Valine + 2-Oxoglutarate <=> 3-Methyl-2-oxobutanoic acid + L-Glutamate (R01214, EC 2.6.1.42). Catalysed by branched-chain amino acid aminotransferase: ilvE (CH64_2741).
(2) 3-Methyl-2-oxobutanoic acid => 2-Dehydropantoate. 5,10-Methylenetetrahydrofolate + 3-Methyl-2-oxobutanoic acid + H2O <=> Tetrahydrofolate + 2-Dehydropantoate (R01226, EC 2.1.2.11). Catalysed by 3-methyl-2-oxobutanoate hydroxymethyltransferase: panB (CH64_3342).
(3) 2-Dehydropantoate => (R)-Pantoate. (R)-Pantoate + NADP+ <=> 2-Dehydropantoate + NADPH + H+ (R02472, EC 1.1.1.169). Catalysed by 2-dehydropantoate 2-reductase: CH64_3564.
(4) New starting compound: L-Aspartate => beta-Alanine. L-Aspartate <=> beta-Alanine + CO2 (R00489, EC 4.1.1.11). Catalysed by aspartate 1-decarboxylase: panD (CH64_3339).
(5) (R)-Pantoate + beta-Alanine => Pantothenate. ATP + (R)-Pantoate + beta-Alanine <=> AMP + Diphosphate + Pantothenate (R02473, EC 6.3.2.1). Catalysed by pantoate--beta-alanine ligase: panC (CH64_3341).

[Coenzyme A biosynthesis, pantothenate => CoA (module M00120, complete in this genome)]
(1) Pantothenate => D-4'-Phosphopantothenate. ATP + Pantothenate <=> ADP + D-4'-Phosphopantothenate (R03018, EC 2.7.1.33). Catalysed by type I pantothenate kinase: coaA (CH64_2870).
(2) D-4'-Phosphopantothenate => (R)-4'-Phosphopantothenoyl-L-cysteine. CTP + D-4'-Phosphopantothenate + L-Cysteine <=> CMP + Diphosphate + (R)-4'-Phosphopantothenoyl-L-cysteine (R04231, EC 6.3.2.5). Catalysed by phosphopantothenoylcysteine decarboxylase / phosphopantothenate---cysteine ligase: coaBC (CH64_2649).
(3) (R)-4'-Phosphopantothenoyl-L-cysteine => Pantetheine 4'-phosphate. (R)-4'-Phosphopantothenoyl-L-cysteine <=> Pantetheine 4'-phosphate + CO2 (R03269, EC 4.1.1.36). Catalysed by phosphopantothenoylcysteine decarboxylase / phosphopantothenate---cysteine ligase: coaBC.
(4) Pantetheine 4'-phosphate => Dephospho-CoA. ATP + Pantetheine 4'-phosphate <=> Diphosphate + Dephospho-CoA (R03035, EC 2.7.7.3). Catalysed by pantetheine-phosphate adenylyltransferase: coaD (CH64_2654).
(5) Dephospho-CoA => CoA. ATP + Dephospho-CoA <=> ADP + CoA (R00130, EC 2.7.1.24). Catalysed by dephospho-CoA kinase: coaE (CH64_3302).

[Biotin biosynthesis, pimeloyl-ACP/CoA => biotin (module M00123, complete in this genome)]
(1) Pimeloyl-[acyl-carrier protein] => 8-Amino-7-oxononanoate. Pimeloyl-[acyl-carrier protein] + L-Alanine <=> 8-Amino-7-oxononanoate + Acyl-carrier protein + CO2 (R10124, EC 2.3.1.47). Catalysed by 8-amino-7-oxononanoate synthase: bioF (CH64_3827).
(2) New starting compound: Pimeloyl-CoA => 8-Amino-7-oxononanoate. Pimeloyl-CoA + L-Alanine <=> 8-Amino-7-oxononanoate + CoA + CO2 (R03210, EC 2.3.1.47). Catalysed by 8-amino-7-oxononanoate synthase: bioF.
(3) 8-Amino-7-oxononanoate => 7,8-Diaminononanoate. S-Adenosyl-L-methionine + 8-Amino-7-oxononanoate <=> S-Adenosyl-4-methylthio-2-oxobutanoate + 7,8-Diaminononanoate (R03231, EC 2.6.1.62). Catalysed by adenosylmethionine---8-amino-7-oxononanoate aminotransferase: bioA (CH64_3825).
(4) 7,8-Diaminononanoate => Dethiobiotin. ATP + 7,8-Diaminononanoate + CO2 <=> ADP + Orthophosphate + Dethiobiotin (R03182, EC 6.3.3.3). Catalysed by dethiobiotin synthetase: bioD (CH64_3829), bioD (CH64_568).
(5) Dethiobiotin => Biotin. Dethiobiotin + Sulfur donor + 2 S-Adenosyl-L-methionine + 2 e- + 2 H+ <=> Biotin + 2 L-Methionine + 2 5'-Deoxyadenosine (R01078, EC 2.8.1.6). Catalysed by biotin synthase: bioB (CH64_3826).

[Molybdenum cofactor biosynthesis, GTP => molybdenum cofactor (module M00880, complete in this genome)]
(1) GTP => (8S)-3',8-Cyclo-7,8-dihydroguanosine 5'-triphosphate. GTP + S-Adenosyl-L-methionine + Reduced acceptor <=> (8S)-3',8-Cyclo-7,8-dihydroguanosine 5'-triphosphate + 5'-Deoxyadenosine + L-Methionine + Acceptor (R09394, EC 4.1.99.22). Catalysed by GTP 3',8-cyclase: moaA (CH64_3834).
(2) (8S)-3',8-Cyclo-7,8-dihydroguanosine 5'-triphosphate => Precursor Z. (8S)-3',8-Cyclo-7,8-dihydroguanosine 5'-triphosphate + H2O <=> Precursor Z + Diphosphate (R11372, EC 4.6.1.17). Catalysed by cyclic pyranopterin monophosphate synthase: moaC (CH64_3835).
(3) Precursor Z => Molybdopterin. Precursor Z + 2 Thiocarboxy-[sulfur-carrier protein] <=> Molybdopterin + 2 Sulfur-carrier protein (R09395, EC 2.8.1.12). Catalysed by molybdopterin synthase catalytic subunit: moaE (CH64_3837).
(4) Molybdopterin => Adenylated molybdopterin. ATP + Molybdopterin <=> Diphosphate + Adenylated molybdopterin (R09726, EC 2.7.7.75). Catalysed by molybdopterin adenylyltransferase: mog (CH64_3227).
(5) Adenylated molybdopterin => Molybdoenzyme molybdenum cofactor. Adenylated molybdopterin + Molybdate <=> Molybdoenzyme molybdenum cofactor + AMP + H2O (R09735, EC 2.10.1.1). Catalysed by molybdopterin molybdotransferase: CH64_3892.

[Adenine ribonucleotide biosynthesis, IMP => ADP,ATP (module M00049, complete in this genome)]
(1) IMP => N6-(1,2-Dicarboxyethyl)-AMP. GTP + IMP + L-Aspartate <=> GDP + Orthophosphate + N6-(1,2-Dicarboxyethyl)-AMP (R01135, EC 6.3.4.4). Catalysed by adenylosuccinate synthase: purA (CH64_3011).
(2) N6-(1,2-Dicarboxyethyl)-AMP => AMP. N6-(1,2-Dicarboxyethyl)-AMP <=> Fumarate + AMP (R01083, EC 4.3.2.2). Catalysed by adenylosuccinate lyase: purB (CH64_903).
(3) AMP => ADP. ATP + AMP <=> 2 ADP (R00127, EC 2.7.4.3). Catalysed by adenylate kinase: adk (CH64_3618).
(4) ADP => ATP. ATP + NDP <=> ADP + Nucleoside triphosphate (R00331, EC 2.7.4.6). Catalysed by nucleoside-diphosphate kinase: ndk.

[C1-unit interconversion, prokaryotes (module M00140, complete in this genome)]
(1) Tetrahydrofolate => 5,10-Methylenetetrahydrofolate. 5,10-Methylenetetrahydrofolate + Glycine + H2O <=> Tetrahydrofolate + L-Serine (R00945, EC 2.1.2.1). Catalysed by glycine hydroxymethyltransferase: CH64_1490.
(2) 5,10-Methylenetetrahydrofolate <=> 5,10-Methenyltetrahydrofolate. 5,10-Methylenetetrahydrofolate + NADP+ <=> 5,10-Methenyltetrahydrofolate + NADPH (R01220, EC 1.5.1.5). Catalysed by methylenetetrahydrofolate dehydrogenase (NADP+) / methenyltetrahydrofolate cyclohydrolase: folD (CH64_3649).
(3) 5,10-Methenyltetrahydrofolate <=> 10-Formyltetrahydrofolate. 5,10-Methenyltetrahydrofolate + H2O <=> 10-Formyltetrahydrofolate + H+ (R01655, EC 3.5.4.9). Catalysed by methylenetetrahydrofolate dehydrogenase (NADP+) / methenyltetrahydrofolate cyclohydrolase: folD.
(4) 10-Formyltetrahydrofolate => Tetrahydrofolate. Tetrahydrofolate + Formate + ATP <=> ADP + Orthophosphate + 10-Formyltetrahydrofolate (R00943, EC 6.3.4.3). Catalysed by formate--tetrahydrofolate ligase: CH64_542.

[Lipoic acid biosynthesis, plants and bacteria, octanoyl-ACP => dihydrolipoyl-E2/H (module M00881, complete in this genome)]
(1) Octanoyl-[acp] => [Lipoyl-carrier protein E2]-N6-octanoyl-L-lysine. Octanoyl-[acp] + Lipoyl-carrier protein E2 <=> [Lipoyl-carrier protein E2]-N6-octanoyl-L-lysine + Acyl-carrier protein (R12427, EC 2.3.1.181). Catalysed by lipoyl(octanoyl) transferase: lipB (CH64_3712).
(2) [Lipoyl-carrier protein E2]-N6-octanoyl-L-lysine => Enzyme N6-(dihydrolipoyl)lysine. [Lipoyl-carrier protein E2]-N6-octanoyl-L-lysine + [Fe-S] cluster scaffold protein carrying a [4Fe-4S]2+ cluster + 2 S-Adenosyl-L-methionine + 2 Reduced [2Fe-2S] ferredoxin + 8 H+ <=> Enzyme N6-(dihydrolipoyl)lysine + [Fe-S] cluster scaffold protein + 2 Hydrogen sulfide + 4 Fe2+ + 2 L-Methionine + 2 5'-Deoxyadenosine + 2 Oxidized [2Fe-2S] ferredoxin (R12423, EC 2.8.1.8). Catalysed by lipoyl synthase: lipA (CH64_3711).
(3) From the substrate of step 1: Octanoyl-[acp] => [Glycine cleavage system H]-N6-octanoyl-L-lysine. Octanoyl-[acp] + Glycine cleavage system H <=> [Glycine cleavage system H]-N6-octanoyl-L-lysine + Acyl-carrier protein (R12428, EC 2.3.1.181). Catalysed by lipoyl(octanoyl) transferase: lipB.
(4) [Glycine cleavage system H]-N6-octanoyl-L-lysine => Dihydrolipoylprotein. [Glycine cleavage system H]-N6-octanoyl-L-lysine + [Fe-S] cluster scaffold protein carrying a [4Fe-4S]2+ cluster + 2 S-Adenosyl-L-methionine + 2 Reduced [2Fe-2S] ferredoxin + 8 H+ <=> Dihydrolipoylprotein + [Fe-S] cluster scaffold protein + 2 Hydrogen sulfide + 4 Fe2+ + 2 L-Methionine + 2 5'-Deoxyadenosine + 2 Oxidized [2Fe-2S] ferredoxin (R12424, EC 2.8.1.8). Catalysed by lipoyl synthase: lipA.

[Glutathione biosynthesis, glutamate => glutathione (module M00118, complete in this genome)]
(1) L-Glutamate => gamma-L-Glutamyl-L-cysteine. ATP + L-Glutamate + L-Cysteine <=> ADP + Orthophosphate + gamma-L-Glutamyl-L-cysteine (R00894, EC 6.3.2.2). Catalysed by glutamate---cysteine ligase: gshA (CH64_3453).
(2) gamma-L-Glutamyl-L-cysteine => Glutathione. ATP + gamma-L-Glutamyl-L-cysteine + Glycine <=> ADP + Orthophosphate + Glutathione (R00497, EC 6.3.2.3). Catalysed by glutathione synthase: gshB (CH64_1815).

[Cobalamin biosynthesis, anaerobic, uroporphyrinogen III => sirohydrochlorin => cobyrinate a,c-diamide (module M00924, partly present)]
(1) Uroporphyrinogen III => Precorrin 2. Reaction R03194 (cobA, CH64_2776), as in step 6 of module M00846.
(2) Precorrin 2 => Sirohydrochlorin. Reaction R03947 (cobA), as in step 7 of module M00846.
(3) Sirohydrochlorin => Cobalt-sirohydrochlorin. Sirohydrochlorin + Cobalt ion <=> Cobalt-sirohydrochlorin + 2 H+ (R05807, EC 4.99.1.3). Catalysed by sirohydrochlorin cobaltochelatase: cbiK (CH64_95).
(4) Cobalt-sirohydrochlorin => Cobalt-factor III. Cobalt-sirohydrochlorin + S-Adenosyl-L-methionine <=> Cobalt-factor III + S-Adenosyl-L-homocysteine (R05808, EC 2.1.1.151). Catalysed by precorrin-2/cobalt-factor-2 C20-methyltransferase: cobI (CH64_96).
(5) Cobalt-factor III => Cobalt-precorrin 4. S-Adenosyl-L-methionine + Cobalt-factor III + Reduced acceptor <=> S-Adenosyl-L-homocysteine + Cobalt-precorrin 4 + Acceptor (R11580, EC 2.1.1.272). Catalysed by precorrin-3B C17-methyltransferase / cobalt-factor III methyltransferase: cbiH (CH64_93).
(6) Cobalt-precorrin 4 => Cobalt-precorrin 5A. Cobalt-precorrin 4 + S-Adenosyl-L-methionine <=> Cobalt-precorrin 5A + S-Adenosyl-L-homocysteine (R05810, EC 2.1.1.271). Catalysed by precorrin-4/cobalt-precorrin-4 C11-methyltransferase: cobM (CH64_91).
(7) Cobalt-precorrin 5A => Cobalt-precorrin 5B. Cobalt-precorrin 5A + H2O <=> Cobalt-precorrin 5B + Acetaldehyde (R07772, EC 3.7.1.12). Catalysed by cobalt-precorrin 5A hydrolase: CH64_92.
(8) Cobalt-precorrin 5B => Cobalt-precorrin 6. Cobalt-precorrin 5B + S-Adenosyl-L-methionine <=> Cobalt-precorrin 6 + S-Adenosyl-L-homocysteine (R07773, EC 2.1.1.195). Catalysed by cobalt-precorrin-5B (C1)-methyltransferase: cbiD (CH64_88).
(9) Cobalt-precorrin 6 => Cobalt-dihydro-precorrin 6. Cobalt-precorrin 6 + NADH + H+ <=> Cobalt-dihydro-precorrin 6 + NAD+ (R05812, EC 1.3.1.106). Catalysed by precorrin-6A/cobalt-precorrin-6A reductase: cobK (CH64_94).
(10) Cobalt-dihydro-precorrin 6 => Cobalt-precorrin 7. Cobalt-dihydro-precorrin 6 + S-Adenosyl-L-methionine <=> Cobalt-precorrin 7 + S-Adenosyl-L-homocysteine + CO2 (R07774, EC 2.1.1.196). Catalysed by cobalt-precorrin-6B (C15)-methyltransferase: cbiT (CH64_90).
(11) Cobalt-precorrin 7 => Cobalt-precorrin 8. Cobalt-precorrin 7 + S-Adenosyl-L-methionine <=> Cobalt-precorrin 8 + S-Adenosyl-L-homocysteine (R07775, EC 2.1.1.289). Catalysed by cobalt-precorrin-7 (C5)-methyltransferase: cbiE (CH64_89).
(12) Cobalt-precorrin 8 <=> Cobyrinate (R05814, EC 5.4.99.60). Catalysed by precorrin-8X/cobalt-precorrin-8 methylmutase: cbiC (CH64_87).
(13) Cobyrinate => Cob(II)yrinate a,c diamide. Cobyrinate + 2 L-Glutamine + 2 ATP + 2 H2O <=> Cob(II)yrinate a,c diamide + 2 L-Glutamate + 2 ADP + 2 Orthophosphate (R05815, EC 6.3.5.11). Catalysed by cobyrinic acid a,c-diamide synthase: cobB (CH64_85).

[Pimeloyl-ACP biosynthesis, BioC-BioH pathway, malonyl-ACP => pimeloyl-ACP (module M00572, partly present)]
(1) Malonyl-[acyl-carrier protein] => Malonyl-[acp] methyl ester. S-Adenosyl-L-methionine + Malonyl-[acyl-carrier protein] <=> S-Adenosyl-L-homocysteine + Malonyl-[acp] methyl ester (R09543, EC 2.1.1.197). Catalysed by malonyl-CoA O-methyltransferase: bioC (CH64_3828).
(2) Malonyl-[acp] methyl ester => 3-Ketoglutaryl-[acp] methyl ester. Malonyl-[acp] methyl ester + Malonyl-[acyl-carrier protein] <=> 3-Ketoglutaryl-[acp] methyl ester + CO2 + Acyl-carrier protein (R10115, EC 2.3.1.179, 2.3.1.41). Catalysed by 3-oxoacyl-[acyl-carrier-protein] synthase I: fabB (CH64_1255), CH64_1622; 3-oxoacyl-[acyl-carrier-protein] synthase II: CH64_1619, CH64_3407, fabF (CH64_930), fabF (CH64_998).
(3) 3-Ketoglutaryl-[acp] methyl ester => 3-Hydroxyglutaryl-[acp] methyl ester. 3-Ketoglutaryl-[acp] methyl ester + NADPH + H+ <=> 3-Hydroxyglutaryl-[acp] methyl ester + NADP+ (R10116, EC 1.1.1.100). Catalysed by 3-oxoacyl-[acyl-carrier protein] reductase: CH64_1620, CH64_294, CH64_3410, fabG (CH64_932).
(4) 3-Hydroxyglutaryl-[acp] methyl ester => Enoylglutaryl-[acp] methyl ester. 3-Hydroxyglutaryl-[acp] methyl ester <=> Enoylglutaryl-[acp] methyl ester + H2O (R10117, EC 4.2.1.59). Catalysed by 3-hydroxyacyl-[acyl-carrier-protein] dehydratase: fabZ (CH64_1662).
(5) Enoylglutaryl-[acp] methyl ester => Glutaryl-[acp] methyl ester. Reaction R10118. No gene is listed for this step.
(6) Glutaryl-[acp] methyl ester => 3-Ketopimeloyl-[acp] methyl ester. Glutaryl-[acp] methyl ester + Malonyl-[acyl-carrier protein] <=> 3-Ketopimeloyl-[acp] methyl ester + CO2 + Acyl-carrier protein (R10119, EC 2.3.1.179, 2.3.1.41). Catalysed by 3-oxoacyl-[acyl-carrier-protein] synthase I: fabB, CH64_1622; 3-oxoacyl-[acyl-carrier-protein] synthase II: CH64_1619, CH64_3407, fabF.
(7) 3-Ketopimeloyl-[acp] methyl ester => 3-Hydroxypimeloyl-[acp] methyl ester. 3-Ketopimeloyl-[acp] methyl ester + NADPH + H+ <=> 3-Hydroxypimeloyl-[acp] methyl ester + NADP+ (R10120, EC 1.1.1.100). Catalysed by 3-oxoacyl-[acyl-carrier protein] reductase: CH64_1620, CH64_294, CH64_3410, fabG.
(8) 3-Hydroxypimeloyl-[acp] methyl ester => Enoylpimeloyl-[acp] methyl ester. 3-Hydroxypimeloyl-[acp] methyl ester <=> Enoylpimeloyl-[acp] methyl ester + H2O (R10121, EC 4.2.1.59). Catalysed by 3-hydroxyacyl-[acyl-carrier-protein] dehydratase: fabZ.
(9) Enoylpimeloyl-[acp] methyl ester => Pimeloyl-[acyl-carrier protein] methyl ester. Reaction R10122. No gene is listed for this step.
(10) Pimeloyl-[acyl-carrier protein] methyl ester => Pimeloyl-[acyl-carrier protein]. Pimeloyl-[acyl-carrier protein] methyl ester + H2O <=> Pimeloyl-[acyl-carrier protein] + Methanol (R09725, EC 3.1.1.85). Catalysed by pimeloyl-[acyl-carrier protein] methyl ester esterase: bioH (CH64_2412).

[Cobalamin biosynthesis, aerobic, uroporphyrinogen III => precorrin 2 => cobyrinate a,c-diamide (module M00925, partly present)]
(1) Uroporphyrinogen III => Precorrin 2. Reaction R03194 (cobA, CH64_2776), as in step 6 of module M00846.
(2) Precorrin 2 => Precorrin 3A. S-Adenosyl-L-methionine + Precorrin 2 <=> S-Adenosyl-L-homocysteine + Precorrin 3A + H+ (R03948, EC 2.1.1.130). Catalysed by precorrin-2/cobalt-factor-2 C20-methyltransferase: cobI.
(3) Precorrin 3A => Precorrin 3B. Reaction R05217. No gene is listed for this step.
(4) Precorrin 3B => Precorrin 4. S-Adenosyl-L-methionine + Precorrin 3B <=> S-Adenosyl-L-homocysteine + Precorrin 4 (R05180, EC 2.1.1.131). Catalysed by precorrin-3B C17-methyltransferase / cobalt-factor III methyltransferase: cbiH.
(5) Precorrin 4 => Precorrin 5. S-Adenosyl-L-methionine + Precorrin 4 <=> S-Adenosyl-L-homocysteine + Precorrin 5 (R05181, EC 2.1.1.133). Catalysed by precorrin-4/cobalt-precorrin-4 C11-methyltransferase: cobM.
(6) Precorrin 5 => Precorrin 6X. Reaction R05219. No gene is listed for this step.
(7) Precorrin 6X => Precorrin 6Y. Precorrin 6Y + NADP+ <=> Precorrin 6X + NADPH + H+ (R05150, EC 1.3.1.54). Catalysed by precorrin-6A/cobalt-precorrin-6A reductase: cobK.
(8) Precorrin 6Y => Precorrin 8X. Reaction R05149. No gene is listed for this step.
(9) Precorrin 8X <=> Hydrogenobyrinate (R05177, EC 5.4.99.61). Catalysed by precorrin-8X/cobalt-precorrin-8 methylmutase: cbiC.
(10) Hydrogenobyrinate => Hydrogenobyrinate a,c diamide. Hydrogenobyrinate + 2 L-Glutamine + 2 ATP + 2 H2O <=> Hydrogenobyrinate a,c diamide + 2 Orthophosphate + 2 L-Glutamate + 2 ADP (R05224, EC 6.3.5.9). Catalysed by cobyrinic acid a,c-diamide synthase: cobB.
(11) Hydrogenobyrinate a,c diamide => Cob(II)yrinate a,c diamide. Reaction R05227. No gene is listed for this step.

[Further reactions]
Coproporphyrin III => Fe-coproporphyrin III. Fe-coproporphyrin III + 2 H+ <=> Coproporphyrin III + Fe2+ (R11329, EC 4.99.1.9). Catalysed by protoporphyrin/coproporphyrin ferrochelatase: hemH.
D-Fructose 6-phosphate => D-Mannose 6-phosphate. D-Mannose 6-phosphate <=> D-Fructose 6-phosphate (R00772, EC 5.3.1.8). Catalysed by mannose-6-phosphate isomerase: manA (CH64_560).
D-Glucose 1-phosphate => UDP-glucose. UTP + D-Glucose 1-phosphate <=> Diphosphate + UDP-glucose (R00289, EC 2.7.7.9). Catalysed by UTP--glucose-1-phosphate uridylyltransferase: galU (CH64_58), galU (CH64_59).
UDP-glucose => UDP-glucuronate. UDP-glucose + H2O + 2 NAD+ <=> UDP-glucuronate + 2 NADH + 2 H+ (R00286, EC 1.1.1.22). Catalysed by UDPglucose 6-dehydrogenase: CH64_2510.
Thiamin monophosphate => Thiamine. Thiamin monophosphate + H2O <=> Thiamine + Orthophosphate (R02135, EC 3.1.3.1). Catalysed by alkaline phosphatase: phoA.
8-Amino-7-(carboxyamino)nonanoate => Dethiobiotin. 8-Amino-7-(carboxyamino)nonanoate + ATP <=> Dethiobiotin + ADP + Orthophosphate (R12934, EC 6.3.3.3). Catalysed by dethiobiotin synthetase: bioD.
Chorismate => 4-Amino-4-deoxychorismate. Chorismate + L-Glutamine <=> 4-Amino-4-deoxychorismate + L-Glutamate (R01716, EC 2.6.1.85). Catalysed by para-aminobenzoate synthetase component II: CH64_2374; para-aminobenzoate synthetase component I: pabB (CH64_844).
4-Amino-4-deoxychorismate => 4-Aminobenzoate. 4-Amino-4-deoxychorismate <=> 4-Aminobenzoate + Pyruvate (R05553, EC 4.1.3.38). Catalysed by 4-amino-4-deoxychorismate lyase: pabC (CH64_929).
Phylloquinone => Phylloquinol. Phylloquinone + NADH + H+ <=> Phylloquinol + NAD+ (R03816, EC 1.6.5.2). Catalysed by NAD(P)H dehydrogenase (quinone): wrbA (CH64_267); NAD(P)H dehydrogenase (quinone): CH64_885.
Heme => Heme O. Heme + H2O + trans,trans-Farnesyl diphosphate <=> Heme O + Diphosphate (R07411, EC 2.5.1.141). Catalysed by heme o synthase: cyoE (CH64_3567).
GTP => 7,8-Dihydroneopterin 3'-triphosphate. GTP + H2O <=> 7,8-Dihydroneopterin 3'-triphosphate + Formate (R00424, EC 3.5.4.16). Catalysed by GTP cyclohydrolase IA: folE.
7,8-Dihydroneopterin 3'-triphosphate => 6-Pyruvoyltetrahydropterin. 7,8-Dihydroneopterin 3'-triphosphate <=> 6-Pyruvoyltetrahydropterin + Triphosphate (R04286, EC 4.2.3.12). Catalysed by 6-pyruvoyltetrahydropterin/6-carboxytetrahydropterin synthase: queD (CH64_3369).
4-Methyl-5-(2-phosphooxyethyl)thiazole + 4-Amino-5-hydroxymethyl-2-methylpyrimidine diphosphate => Thiamin monophosphate. 4-Amino-5-hydroxymethyl-2-methylpyrimidine diphosphate + 4-Methyl-5-(2-phosphooxyethyl)thiazole <=> Diphosphate + Thiamin monophosphate (R03223, EC 2.5.1.3). Catalysed by thiamine-phosphate pyrophosphorylase: thiE.
Menaquinone => Menaquinol. Menaquinone + H+ + NADH <=> Menaquinol + NAD+ (R02964, EC 1.6.5.2). Catalysed by NAD(P)H dehydrogenase (quinone): wrbA; NAD(P)H dehydrogenase (quinone): CH64_885.
NAD+ => NADP+. ATP + NAD+ <=> ADP + NADP+ (R00104, EC 2.7.1.23). Catalysed by NAD+ kinase: CH64_1526.
Dihydrofolate <=> Folate. Dihydrofolate + NAD+ <=> Folate + NADH + H+ (R02235, EC 1.5.1.3). Catalysed by dihydrofolate reductase: folA.
Folate => Tetrahydrofolate. Tetrahydrofolate + 2 NAD+ <=> Folate + 2 NADH + 2 H+ (R00937, EC 1.5.1.3). Catalysed by dihydrofolate reductase: folA.
Tetrahydrofolate <=> THF-L-glutamate. ATP + Tetrahydrofolate + L-Glutamate <=> ADP + Orthophosphate + THF-L-glutamate (R00942, EC 6.3.2.17). Catalysed by dihydrofolate synthase / folylpolyglutamate synthase: folC.
Folate => Tetrahydrofolate. Tetrahydrofolate + 2 NADP+ <=> Folate + 2 NADPH + 2 H+ (R00940, EC 1.5.1.3). Catalysed by dihydrofolate reductase: folA.
Dihydrofolate <=> Folate. Dihydrofolate + NADP+ <=> Folate + NADPH + H+ (R02236, EC 1.5.1.3). Catalysed by dihydrofolate reductase: folA.
4-Amino-5-hydroxymethyl-2-methylpyrimidine => 4-Amino-2-methyl-5-(phosphooxymethyl)pyrimidine. ATP + 4-Amino-5-hydroxymethyl-2-methylpyrimidine <=> ADP + 4-Amino-2-methyl-5-(phosphooxymethyl)pyrimidine (R03471, EC 2.7.1.49). Catalysed by hydroxymethylpyrimidine/phosphomethylpyrimidine kinase: thiD.
5-(2-Hydroxyethyl)-4-methylthiazole => 4-Methyl-5-(2-phosphooxyethyl)thiazole. ATP + 5-(2-Hydroxyethyl)-4-methylthiazole <=> ADP + 4-Methyl-5-(2-phosphooxyethyl)thiazole (R04448, EC 2.7.1.50). Catalysed by hydroxyethylthiazole kinase: thiM (CH64_1939).
Enzyme N6-(dihydrolipoyl)lysine <=> Enzyme N6-(lipoyl)lysine. Enzyme N6-(dihydrolipoyl)lysine + NAD+ <=> Enzyme N6-(lipoyl)lysine + NADH + H+ (R07618, EC 1.8.1.4). Catalysed by dihydrolipoyl dehydrogenase: CH64_2716, lpdA (CH64_3316).
Pyridoxal <=> Pyridoxal phosphate. ATP + Pyridoxal <=> ADP + Pyridoxal phosphate (R00174, EC 2.7.1.35). Catalysed by pyridoxine kinase: CH64_678.
L-Methionine => S-Adenosyl-L-methionine. Orthophosphate + Diphosphate + S-Adenosyl-L-methionine <=> ATP + L-Methionine + H2O (R00177, EC 2.5.1.6). Catalysed by S-adenosylmethionine synthetase: metK (CH64_1808).
Nicotinamide => Nicotinate. Nicotinamide + H2O <=> Nicotinate + Ammonia (R01268, EC 3.5.1.19). Catalysed by nicotinamidase/pyrazinamidase: CH64_453.
Nicotinate => Nicotinate D-ribonucleotide. Nicotinate D-ribonucleotide + Diphosphate + ADP + Orthophosphate <=> Nicotinate + 5-Phospho-alpha-D-ribose 1-diphosphate + ATP + H2O + H+ (R01724, EC 6.3.4.21). Catalysed by nicotinate phosphoribosyltransferase: pncB (CH64_1008).
Cob(I)alamin => Cobamide coenzyme. ATP + Cob(I)alamin <=> Triphosphate + Cobamide coenzyme (R01492, EC 2.5.1.17). Catalysed by cob(I)alamin adenosyltransferase: cobO.
Pyridoxine <=> Pyridoxine phosphate. ATP + Pyridoxine <=> ADP + Pyridoxine phosphate (R01909, EC 2.7.1.35). Catalysed by pyridoxine kinase: CH64_678.
L-Cysteine => [Enzyme]-S-sulfanylcysteine. [Enzyme]-cysteine + L-Cysteine <=> [Enzyme]-S-sulfanylcysteine + L-Alanine (R07460, EC 2.8.1.7). Catalysed by cysteine desulfurase: iscS (CH64_1482).
Octanoic acid => [Lipoyl-carrier protein E2]-N6-octanoyl-L-lysine. ATP + Octanoic acid + Lipoyl-carrier protein E2 <=> [Lipoyl-carrier protein E2]-N6-octanoyl-L-lysine + AMP + Diphosphate (R12429, EC 6.3.1.20). Catalysed by lipoate---protein ligase: lplA (CH64_730).
7,8-Dihydrobiopterin => Tetrahydrobiopterin. Tetrahydrobiopterin + NADP+ <=> 7,8-Dihydrobiopterin + NADPH + H+ (R11765, EC 1.5.1.3). Catalysed by dihydrofolate reductase: folA.
THF-polyglutamate <=> THF-polyglutamate. ATP + THF-polyglutamate(n) + L-Glutamate <=> ADP + Orthophosphate + THF-polyglutamate(n+1) (R04241, EC 6.3.2.17). Catalysed by dihydrofolate synthase / folylpolyglutamate synthase: folC.

[Other genes on the map]
CH64_3075: hypothetical protein [K24843]

[Modules complete in this genome]
Riboflavin biosynthesis, plants and bacteria, GTP => riboflavin/FMN/FAD (M00125)
Tetrahydrofolate biosynthesis, GTP => THF (M00126)
Thiamine biosynthesis, prokaryotes, AIR (+ DXP/tyrosine) => TMP/TPP (M00127)
Adenine ribonucleotide biosynthesis, IMP => ADP,ATP (M00049)
De novo pyrimidine biosynthesis, glutamine (+ PRPP) => UMP (M00051)
Pyrimidine ribonucleotide biosynthesis, UMP => UDP/UTP,CDP/CTP (M00052)
C1-unit interconversion, prokaryotes (M00140)
NAD biosynthesis, aspartate => quinolinate => NAD (M00115)
Menaquinone biosynthesis, chorismate (+ polyprenyl-PP) => menaquinol (M00116)
Ubiquinone biosynthesis, prokaryotes, chorismate (+ polyprenyl-PP) => ubiquinol (M00117)
Glutathione biosynthesis, glutamate => glutathione (M00118)
Pantothenate biosynthesis, valine/L-aspartate => pantothenate (M00119)
Coenzyme A biosynthesis, pantothenate => CoA (M00120)
Heme biosynthesis, plants and bacteria, glutamate => heme (M00121)
Cobalamin biosynthesis, cobyrinate a,c-diamide => cobalamin (M00122)
Biotin biosynthesis, pimeloyl-ACP/CoA => biotin (M00123)
Pyridoxal phosphate biosynthesis, erythrose-4P => pyridoxal-P (M00124)
Siroheme biosynthesis, glutamyl-tRNA => siroheme (M00846)
Lipoic acid biosynthesis, plants and bacteria, octanoyl-ACP => dihydrolipoyl-E2/H (M00881)
Molybdenum cofactor biosynthesis, GTP => molybdenum cofactor (M00880)
Ubiquinone biosynthesis, O2-independent, prokaryotes, chorismate (+ polyprenyl-PP) => ubiquinol (M00989)
